One subsystem of NT5051 (franciscozorrilla/melanie_screen_GEMs), a genome-scale metabolic model of an organism or community that the file does not name: 4 reactions and 6 genes.
The model file names no subsystems; reactions are grouped by the subsystem or pathway that their identifiers have in BiGG, VMH, KEGG or MetaCyc, so a group may be only a fragment of its pathway.

- Menaquinone 8 [cytosol] + Succinate [cytosol] + 2 H+ [periplasm] => Fumarate [cytosol] + 2 H+ [cytosol] + Menaquinol 8 [cytosol]. Fumarate reductase / succinate dehydrogenase (irreversible) (periplasmic, membrane potential dissipating), encoded by NZ_JAHOKL010000003_1_227 and NZ_JAHOKL010000003_1_228 and NZ_JAHOKL010000003_1_229.
- Butanoyl-CoA <=> Isobutyryl-CoA in the cytosol. Isobutyryl-CoA mutase (EC 5.4.99.13), no gene assigned.
- Myo-Inositol + NAD+ => H+ + NADH + 2-Inosose in the cytosol. Inositol 2-dehydrogenase (EC 1.1.1.18), encoded by NZ_JAHOKL010000001_1_254 or NZ_JAHOKL010000006_1_110.
- ATP + Phosphate + Pyruvate => AMP + H+ + Phosphoenolpyruvate + Diphosphate in the cytosol. Pyruvate,phosphate dikinase. (EC 2.7.9.1), encoded by NZ_JAHOKL010000007_1_103.

Subsystem: Central Metabolism